Cysteine and methionine metabolism - Pasteurella multocida subsp. multocida 3480
KEGG pathway pul00270
Organism: Pasteurella multocida subsp. multocida 3480 (Prokaryotes > Bacteria > other Gammaproteobacteria > Pasteurella)
Derived from the reference map by orthology, which does not show that the pathway is active here.
Class: Metabolism > Amino acid metabolism

Cysteine and methionine are sulfur-containing amino acids. Cysteine is synthesized from serine through different pathways in different organism groups. In bacteria and plants, cysteine is converted from serine (via acetylserine) by transfer of hydrogen sulfide. In animals, methionine-derived homocysteine is used as sulfur source and its condensation product with serine (cystathionine) is converted to cysteine. Cysteine is metabolized to pyruvate in multiple routes. Methionine is an essential amino acid, which animals cannot synthesize. In bacteria and plants, methionine is synthesized from aspartate. S-Adenosylmethionine (SAM), synthesized from methionine and ATP, is a methyl group donor in many important transfer reactions including DNA methylation for regulation of gene expression. SAM may also be used to regenerate methionine in the methionine salvage pathway.

Methionine biosynthesis, aspartate => homoserine => methionine (module M00017, complete in this genome)
1. L-Aspartate => 4-Phospho-L-aspartate. ATP + L-Aspartate <=> ADP + 4-Phospho-L-aspartate (R00480, EC 2.7.2.4). Catalysed by aspartate kinase: NT08PM_0313; bifunctional aspartokinase / homoserine dehydrogenase 1: NT08PM_1223.
2. 4-Phospho-L-aspartate => L-Aspartate 4-semialdehyde. L-Aspartate 4-semialdehyde + Orthophosphate + NADP+ <=> 4-Phospho-L-aspartate + NADPH + H+ (R02291, EC 1.2.1.11). Catalysed by aspartate-semialdehyde dehydrogenase: NT08PM_1969.
3. L-Aspartate 4-semialdehyde <=> L-Homoserine. L-Homoserine + NAD+ <=> L-Aspartate 4-semialdehyde + NADH + H+ (R01773, EC 1.1.1.3). Catalysed by bifunctional aspartokinase / homoserine dehydrogenase 1: NT08PM_1223. Alternatively: L-Homoserine + NADP+ <=> L-Aspartate 4-semialdehyde + NADPH + H+ (R01775, EC 1.1.1.3). Catalysed by bifunctional aspartokinase / homoserine dehydrogenase 1: NT08PM_1223.
4. L-Homoserine <=> O-Succinyl-L-homoserine. Succinyl-CoA + L-Homoserine <=> CoA + O-Succinyl-L-homoserine (R01777, EC 2.3.1.46). Catalysed by homoserine O-acetyltransferase/O-succinyltransferase: NT08PM_0393.
5. O-Succinyl-L-homoserine => L-Cystathionine. O-Succinyl-L-homoserine + L-Cysteine <=> L-Cystathionine + Succinate (R03260, EC 2.5.1.48). Catalysed by cystathionine gamma-synthase: NT08PM_0235.
6. From the product of step 3: L-Homoserine => O-Phospho-L-homoserine. ATP + L-Homoserine <=> ADP + O-Phospho-L-homoserine (R01771, EC 2.7.1.39). Catalysed by homoserine kinase: NT08PM_1222.
7. O-Phospho-L-homoserine => L-Cystathionine. Reaction R13363. No gene is listed for this step.
8. L-Cystathionine => L-Homocysteine. L-Cystathionine + H2O <=> L-Homocysteine + Ammonia + Pyruvate (R01286, EC 4.4.1.13). Catalysed by cysteine-S-conjugate beta-lyase: NT08PM_0469; cysteine-S-conjugate beta-lyase: NT08PM_1676.
9. L-Homocysteine => L-Methionine. 5-Methyltetrahydropteroyltri-L-glutamate + L-Homocysteine <=> Tetrahydropteroyltri-L-glutamate + L-Methionine (R04405, EC 2.1.1.14). Catalysed by 5-methyltetrahydropteroyltriglutamate--homocysteine methyltransferase: NT08PM_0894.

Cysteine biosynthesis, serine => cysteine (module M00021, complete in this genome)
1. L-Serine <=> O-Acetyl-L-serine. L-Serine + Acetyl-CoA <=> O-Acetyl-L-serine + CoA (R00586, EC 2.3.1.30). Catalysed by serine O-acetyltransferase: NT08PM_1744.
2. O-Acetyl-L-serine + Hydrogen sulfide => L-Cysteine. O-Acetyl-L-serine + Hydrogen sulfide <=> L-Cysteine + Acetate (R00897, EC 2.5.1.47). Catalysed by cysteine synthase: NT08PM_2030.

Cysteine biosynthesis, methionine => cysteine (module M00609, partly present)
1. L-Methionine => S-Adenosyl-L-methionine. Orthophosphate + Diphosphate + S-Adenosyl-L-methionine <=> ATP + L-Methionine + H2O (R00177, EC 2.5.1.6). Catalysed by S-adenosylmethionine synthetase: NT08PM_0199.
2. S-Adenosyl-L-methionine => S-Adenosyl-L-homocysteine. Reaction R10404. No gene is listed for this step.
3. S-Adenosyl-L-homocysteine => S-Ribosyl-L-homocysteine. S-Adenosyl-L-homocysteine + H2O <=> S-Ribosyl-L-homocysteine + Adenine (R00194, EC 3.2.2.9). Catalysed by adenosylhomocysteine nucleosidase: NT08PM_1138.
4. S-Ribosyl-L-homocysteine => L-Homocysteine. S-Ribosyl-L-homocysteine <=> (S)-4,5-Dihydroxypentane-2,3-dione + L-Homocysteine (R01291, EC 4.4.1.21). Catalysed by S-ribosylhomocysteine lyase: NT08PM_0171.
5. L-Homocysteine => L-Cystathionine. Reaction R10305. No gene is listed for this step.
6. L-Cystathionine <=> L-Cysteine. Reaction R01001. No gene is listed for this step.

Further reactions
- 5'-Methylthioadenosine => 5-Methylthio-D-ribose. 5'-Methylthioadenosine + H2O <=> Adenine + 5-Methylthio-D-ribose (R01401, EC 3.2.2.9). Catalysed by adenosylhomocysteine nucleosidase: NT08PM_1138.
- 5'-Methylthioadenosine => S-Methyl-5-thio-D-ribose 1-phosphate. 5'-Methylthioadenosine + Orthophosphate <=> Adenine + S-Methyl-5-thio-D-ribose 1-phosphate (R01402, EC 2.4.2.28). Catalysed by purine-nucleoside/S-methyl-5'-thioadenosine phosphorylase / adenosine deaminase: NT08PM_2064.
- Methanethiol => L-Methionine. O-Acetyl-L-homoserine + Methanethiol <=> L-Methionine + Acetate (R00651, EC 2.5.1.49). Catalysed by O-acetylhomoserine (thiol)-lyase: NT08PM_0533.
- L-Homoserine => O-Acetyl-L-homoserine. Acetyl-CoA + L-Homoserine <=> CoA + O-Acetyl-L-homoserine (R01776, EC 2.3.1.31). Catalysed by homoserine O-acetyltransferase/O-succinyltransferase: NT08PM_0393.
- O-Acetyl-L-homoserine => L-Homocysteine. O-Acetyl-L-homoserine + Hydrogen sulfide <=> L-Homocysteine + Acetate (R01287, EC 2.5.1.49). Catalysed by O-acetylhomoserine (thiol)-lyase: NT08PM_0533.
- O-Acetyl-L-homoserine => L-Homocysteine. O-Acetyl-L-homoserine + Thiosulfate + Thioredoxin + H+ <=> L-Homocysteine + Sulfite + Thioredoxin disulfide + Acetate (R02026). Catalysed by cystathionine gamma-synthase: NT08PM_0235; O-acetylhomoserine (thiol)-lyase: NT08PM_0533.
- O-Acetyl-L-homoserine => L-Cystathionine. O-Acetyl-L-homoserine + L-Cysteine <=> L-Cystathionine + Acetate (R03217, EC 2.5.1.48). Catalysed by cystathionine gamma-synthase: NT08PM_0235.
- O-Succinyl-L-homoserine => 2-Oxobutanoate. O-Succinyl-L-homoserine + H2O <=> 2-Oxobutanoate + Succinate + Ammonia (R00999, EC 2.5.1.48). Catalysed by cystathionine gamma-synthase: NT08PM_0235.
- 2-Oxobutanoate <=> (S)-2-Aminobutanoate. (S)-2-Aminobutanoate + 2-Oxoglutarate <=> 2-Oxobutanoate + L-Glutamate (R10991, EC 2.6.1.42). Catalysed by branched-chain amino acid aminotransferase: NT08PM_0734.
- (S)-2-Aminobutanoate => gamma-L-Glutamyl-L-2-aminobutyrate. ATP + L-Glutamate + (S)-2-Aminobutanoate <=> ADP + Orthophosphate + gamma-L-Glutamyl-L-2-aminobutyrate (R10993, EC 6.3.2.2). Catalysed by glutamate---cysteine ligase: NT08PM_0177.
- O-Succinyl-L-homoserine => L-Homocysteine. O-Succinyl-L-homoserine + Hydrogen sulfide <=> L-Homocysteine + Succinate (R01288, EC 2.5.1.48). Catalysed by cystathionine gamma-synthase: NT08PM_0235.
- L-Cysteine <=> Pyruvate. L-Cysteine + H2O <=> Hydrogen sulfide + Pyruvate + Ammonia (R00782, EC 4.4.1.13). Catalysed by cysteine-S-conjugate beta-lyase: NT08PM_0469; cysteine-S-conjugate beta-lyase: NT08PM_1676.
- 3-Sulfino-L-alanine => 3-Sulfinylpyruvate. 3-Sulfino-L-alanine + 2-Oxoglutarate <=> 3-Sulfinylpyruvate + L-Glutamate (R02619, EC 2.6.1.1). Catalysed by aspartate aminotransferase: NT08PM_0677.
- L-Cysteine <=> Mercaptopyruvate. L-Cysteine + 2-Oxoglutarate <=> Mercaptopyruvate + Glutamate (R00896, EC 2.6.1.1). Catalysed by aspartate aminotransferase: NT08PM_0677.
- L-Cysteate <=> 3-Sulfopyruvate. L-Cysteate + 2-Oxoglutarate <=> 3-Sulfopyruvate + L-Glutamate (R02433, EC 2.6.1.1). Catalysed by aspartate aminotransferase: NT08PM_0677.
- L-Cysteine <=> D-Cysteine (R00903, EC 5.1.1.10). Catalysed by amino-acid racemase: NT08PM_1963.
- L-Cystine => Thiocysteine. L-Cystine + H2O <=> Pyruvate + Ammonia + Thiocysteine (R02408, EC 4.4.1.13). Catalysed by cysteine-S-conjugate beta-lyase: NT08PM_0469; cysteine-S-conjugate beta-lyase: NT08PM_1676.
- L-Serine => Dehydroalanine. L-Serine <=> Dehydroalanine + H2O (R00590, EC 4.3.1.17). Catalysed by L-serine dehydratase: NT08PM_1358.
- O-Phospho-L-serine <=> 3-Phosphonooxypyruvate. O-Phospho-L-serine + 2-Oxoglutarate <=> 3-Phosphonooxypyruvate + L-Glutamate (R04173, EC 2.6.1.52). Catalysed by phosphoserine aminotransferase: NT08PM_0423.
- 3-Phosphonooxypyruvate <=> 3-Phospho-D-glycerate. 3-Phospho-D-glycerate + NAD+ <=> 3-Phosphonooxypyruvate + NADH + H+ (R01513, EC 1.1.1.95). Catalysed by D-3-phosphoglycerate dehydrogenase / 2-oxoglutarate reductase: NT08PM_2006.
- O-Phospho-L-serine => L-Cysteine. O-Phospho-L-serine + Hydrogen sulfide <=> L-Cysteine + Orthophosphate (R07274, EC 2.5.1.47). Catalysed by cysteine synthase: NT08PM_2030.
- L-Methionine S-oxide => L-Methionine. L-Methionine + Thioredoxin disulfide + H2O <=> L-Methionine S-oxide + Thioredoxin (R02025, EC 1.8.4.14). Catalysed by L-methionine (R)-S-oxide reductase: NT08PM_0030.
- (2R)-3-Sulfolactate <=> 3-Sulfopyruvate. (2R)-3-Sulfolactate + NAD+ <=> 3-Sulfopyruvate + NADH + H+ (R07136, EC 1.1.1.37). Catalysed by malate dehydrogenase: NT08PM_0750.

Modules complete in this genome
- Cysteine biosynthesis, serine => cysteine (M00021)
- Methionine biosynthesis, aspartate => homoserine => methionine (M00017)
